A KEGG organism pathway
Organism: Campylobacter coli 76339 (Prokaryotes > Bacteria > Campylobacterota > Campylobacter)
Derived from the reference map by orthology, which does not show that the pathway is active here.

Reaction sequence 1:
(1) Pyruvate => (S)-2-Acetolactate. (S)-2-Acetolactate + CO2 <=> 2 Pyruvate (R00226, EC 2.2.1.6). Catalysed by acetolactate synthase I/II/III large subunit: BN865_08490; acetolactate synthase I/III small subunit: BN865_08500.
(2) (S)-2-Acetolactate <=> 3-Hydroxy-3-methyl-2-oxobutanoic acid (R05071, EC 1.1.1.86). Catalysed by ketol-acid reductoisomerase: BN865_14710c.
(3) 3-Hydroxy-3-methyl-2-oxobutanoic acid => (R)-2,3-Dihydroxy-3-methylbutanoate. (R)-2,3-Dihydroxy-3-methylbutanoate + NADP+ <=> 3-Hydroxy-3-methyl-2-oxobutanoic acid + NADPH + H+ (R04440, EC 1.1.1.86). Catalysed by ketol-acid reductoisomerase: BN865_14710c.
Alternative to steps 2-3: (S)-2-Acetolactate => (R)-2,3-Dihydroxy-3-methylbutanoate. (R)-2,3-Dihydroxy-3-methylbutanoate + NADP+ <=> (S)-2-Acetolactate + NADPH + H+ (R04439, EC 1.1.1.86). Catalysed by ketol-acid reductoisomerase: BN865_14710c.
(4) (R)-2,3-Dihydroxy-3-methylbutanoate => 3-Methyl-2-oxobutanoic acid. (R)-2,3-Dihydroxy-3-methylbutanoate <=> 3-Methyl-2-oxobutanoic acid + H2O (R04441, EC 4.2.1.9). Catalysed by dihydroxy-acid dehydratase: BN865_03890.
(5) 3-Methyl-2-oxobutanoic acid <=> L-Valine. L-Valine + 2-Oxoglutarate <=> 3-Methyl-2-oxobutanoic acid + L-Glutamate (R01214, EC 2.6.1.42). Catalysed by branched-chain amino acid aminotransferase: BN865_01590.
(6) New starting compound: 2-Oxobutanoate => (S)-2-Aceto-2-hydroxybutanoate. Pyruvate + 2-Oxobutanoate <=> (S)-2-Aceto-2-hydroxybutanoate + CO2 (R08648, EC 2.2.1.6). Catalysed by acetolactate synthase I/II/III large subunit: BN865_08490; acetolactate synthase I/III small subunit: BN865_08500.
(7) (S)-2-Aceto-2-hydroxybutanoate <=> (R)-3-Hydroxy-3-methyl-2-oxopentanoate (R05069, EC 1.1.1.86). Catalysed by ketol-acid reductoisomerase: BN865_14710c.
(8) (R)-3-Hydroxy-3-methyl-2-oxopentanoate => (R)-2,3-Dihydroxy-3-methylpentanoate. (R)-2,3-Dihydroxy-3-methylpentanoate + NADP+ <=> (R)-3-Hydroxy-3-methyl-2-oxopentanoate + NADPH + H+ (R05068, EC 1.1.1.86). Catalysed by ketol-acid reductoisomerase: BN865_14710c.
(9) (R)-2,3-Dihydroxy-3-methylpentanoate => (S)-3-Methyl-2-oxopentanoic acid. (R)-2,3-Dihydroxy-3-methylpentanoate <=> (S)-3-Methyl-2-oxopentanoic acid + H2O (R05070, EC 4.2.1.9). Catalysed by dihydroxy-acid dehydratase: BN865_03890.
(10) (S)-3-Methyl-2-oxopentanoic acid <=> L-Isoleucine. L-Isoleucine + 2-Oxoglutarate <=> (S)-3-Methyl-2-oxopentanoic acid + L-Glutamate (R02199, EC 2.6.1.42). Catalysed by branched-chain amino acid aminotransferase: BN865_01590.

Reaction sequence 2:
(1) L-Aspartate => 4-Phospho-L-aspartate. ATP + L-Aspartate <=> ADP + 4-Phospho-L-aspartate (R00480, EC 2.7.2.4). Catalysed by aspartate kinase: BN865_08570.
(2) 4-Phospho-L-aspartate => L-Aspartate 4-semialdehyde. L-Aspartate 4-semialdehyde + Orthophosphate + NADP+ <=> 4-Phospho-L-aspartate + NADPH + H+ (R02291, EC 1.2.1.11). Catalysed by aspartate-semialdehyde dehydrogenase: BN865_11110.
(3) L-Aspartate 4-semialdehyde => (2S,4S)-4-Hydroxy-2,3,4,5-tetrahydrodipicolinate. L-Aspartate 4-semialdehyde + Pyruvate <=> (2S,4S)-4-Hydroxy-2,3,4,5-tetrahydrodipicolinate + H2O (R10147, EC 4.3.3.7). Catalysed by 4-hydroxy-tetrahydrodipicolinate synthase: BN865_13130c.
(4) (2S,4S)-4-Hydroxy-2,3,4,5-tetrahydrodipicolinate => 2,3,4,5-Tetrahydrodipicolinate. 2,3,4,5-Tetrahydrodipicolinate + NAD+ + H2O <=> (2S,4S)-4-Hydroxy-2,3,4,5-tetrahydrodipicolinate + NADH + H+ (R04198, EC 1.17.1.8). Catalysed by 4-hydroxy-tetrahydrodipicolinate reductase: BN865_02110. Alternatively: 2,3,4,5-Tetrahydrodipicolinate + NADP+ + H2O <=> (2S,4S)-4-Hydroxy-2,3,4,5-tetrahydrodipicolinate + NADPH + H+ (R04199, EC 1.17.1.8). Catalysed by 4-hydroxy-tetrahydrodipicolinate reductase: BN865_02110.
(5) 2,3,4,5-Tetrahydrodipicolinate => N-Succinyl-2-L-amino-6-oxoheptanedioate. Succinyl-CoA + 2,3,4,5-Tetrahydrodipicolinate + H2O <=> CoA + N-Succinyl-2-L-amino-6-oxoheptanedioate (R04365, EC 2.3.1.117). Catalysed by 2,3,4,5-tetrahydropyridine-2,6-dicarboxylate N-succinyltransferase: BN865_05400.
(6) N-Succinyl-2-L-amino-6-oxoheptanedioate => N-Succinyl-LL-2,6-diaminoheptanedioate. N-Succinyl-LL-2,6-diaminoheptanedioate + 2-Oxoglutarate <=> N-Succinyl-2-L-amino-6-oxoheptanedioate + L-Glutamate (R04475, EC 2.6.1.17). Catalysed by acetylornithine/N-succinyldiaminopimelate aminotransferase: BN865_01960c.
(7) N-Succinyl-LL-2,6-diaminoheptanedioate => LL-2,6-Diaminoheptanedioate. N-Succinyl-LL-2,6-diaminoheptanedioate + H2O <=> Succinate + LL-2,6-Diaminoheptanedioate (R02734, EC 3.5.1.18). Catalysed by succinyl-diaminopimelate desuccinylase: BN865_10820.
(8) LL-2,6-Diaminoheptanedioate <=> meso-2,6-Diaminoheptanedioate (R02735, EC 5.1.1.7). Catalysed by diaminopimelate epimerase: BN865_06200c.
(9) meso-2,6-Diaminoheptanedioate => L-Lysine. meso-2,6-Diaminoheptanedioate <=> L-Lysine + CO2 (R00451, EC 4.1.1.20). Catalysed by diaminopimelate decarboxylase: BN865_01110c.

Reaction sequence 3:
(1) 5-Phospho-alpha-D-ribose 1-diphosphate => 1-(5-Phospho-D-ribosyl)-ATP. 1-(5-Phospho-D-ribosyl)-ATP + Diphosphate <=> ATP + 5-Phospho-alpha-D-ribose 1-diphosphate (R01071, EC 2.4.2.17). Catalysed by ATP phosphoribosyltransferase: BN865_05470c.
(2) 1-(5-Phospho-D-ribosyl)-ATP => Phosphoribosyl-AMP. 1-(5-Phospho-D-ribosyl)-ATP + H2O <=> Phosphoribosyl-AMP + Diphosphate (R04035, EC 3.6.1.31). Catalysed by phosphoribosyl-AMP cyclohydrolase / phosphoribosyl-ATP pyrophosphohydrolase: BN865_05410c.
(3) Phosphoribosyl-AMP => 5-(5-Phospho-D-ribosylaminoformimino)-1-(5-phosphoribosyl)-imidazole-4-carboxamide. Phosphoribosyl-AMP + H2O <=> 5-(5-Phospho-D-ribosylaminoformimino)-1-(5-phosphoribosyl)-imidazole-4-carboxamide (R04037, EC 3.5.4.19). Catalysed by phosphoribosyl-AMP cyclohydrolase / phosphoribosyl-ATP pyrophosphohydrolase: BN865_05410c.
(4) 5-(5-Phospho-D-ribosylaminoformimino)-1-(5-phosphoribosyl)-imidazole-4-carboxamide <=> N-(5'-Phospho-D-1'-ribulosylformimino)-5-amino-1-(5''-phospho-D-ribosyl)-4-imidazolecarboxamide (R04640, EC 5.3.1.16). Catalysed by phosphoribosylformimino-5-aminoimidazole carboxamide ribotide isomerase: BN865_05430c.
(5) N-(5'-Phospho-D-1'-ribulosylformimino)-5-amino-1-(5''-phospho-D-ribosyl)-4-imidazolecarboxamide => D-erythro-1-(Imidazol-4-yl)glycerol 3-phosphate. N-(5'-Phospho-D-1'-ribulosylformimino)-5-amino-1-(5''-phospho-D-ribosyl)-4-imidazolecarboxamide + L-Glutamine <=> D-erythro-1-(Imidazol-4-yl)glycerol 3-phosphate + 1-(5'-Phosphoribosyl)-5-amino-4-imidazolecarboxamide + L-Glutamate (R04558, EC 4.3.2.10). Catalysed by imidazole glycerol-phosphate synthase subunit HisF: BN865_05420c, BN865_08220; imidazole glycerol-phosphate synthase subunit HisH: BN865_05440c, BN865_08210.
(6) D-erythro-1-(Imidazol-4-yl)glycerol 3-phosphate => 3-(Imidazol-4-yl)-2-oxopropyl phosphate. D-erythro-1-(Imidazol-4-yl)glycerol 3-phosphate <=> 3-(Imidazol-4-yl)-2-oxopropyl phosphate + H2O (R03457, EC 4.2.1.19). Catalysed by imidazoleglycerol-phosphate dehydratase / histidinol-phosphatase: BN865_05450c.
(7) 3-(Imidazol-4-yl)-2-oxopropyl phosphate => L-Histidinol phosphate. L-Histidinol phosphate + 2-Oxoglutarate <=> 3-(Imidazol-4-yl)-2-oxopropyl phosphate + L-Glutamate (R03243, EC 2.6.1.9). Catalysed by histidinol-phosphate aminotransferase: BN865_01080c.
(8) L-Histidinol phosphate => L-Histidinol. L-Histidinol phosphate + H2O <=> L-Histidinol + Orthophosphate (R03013, EC 3.1.3.15). Catalysed by imidazoleglycerol-phosphate dehydratase / histidinol-phosphatase: BN865_05450c.
(9) L-Histidinol => L-Histidinal. L-Histidinol + NAD+ <=> L-Histidinal + NADH + H+ (R03012, EC 1.1.1.23). Catalysed by histidinol dehydrogenase: BN865_05460c.
(10) L-Histidinal => L-Histidine. L-Histidinal + H2O + NAD+ <=> L-Histidine + NADH + H+ (R01163, EC 1.1.1.23). Catalysed by histidinol dehydrogenase: BN865_05460c.

Reaction sequence 4:
(1) Phosphoenolpyruvate + D-Erythrose 4-phosphate => 2-Dehydro-3-deoxy-D-arabino-heptonate 7-phosphate. Phosphoenolpyruvate + D-Erythrose 4-phosphate + H2O <=> 2-Dehydro-3-deoxy-D-arabino-heptonate 7-phosphate + Orthophosphate (R01826, EC 2.5.1.54). Catalysed by 3-deoxy-7-phosphoheptulonate synthase: BN865_13910c.
(2) 2-Dehydro-3-deoxy-D-arabino-heptonate 7-phosphate => 3-Dehydroquinate. 2-Dehydro-3-deoxy-D-arabino-heptonate 7-phosphate <=> 3-Dehydroquinate + Orthophosphate (R03083, EC 4.2.3.4). Catalysed by 3-dehydroquinate synthase: BN865_11280.
(3) 3-Dehydroquinate => 3-Dehydroshikimate. 3-Dehydroquinate <=> 3-Dehydroshikimate + H2O (R03084, EC 4.2.1.10). Catalysed by 3-dehydroquinate dehydratase II: BN865_04430c.
(4) 3-Dehydroshikimate => Shikimate. Shikimate + NADP+ <=> 3-Dehydroshikimate + NADPH + H+ (R02413, EC 1.1.1.25). Catalysed by shikimate dehydrogenase: BN865_00190c.
(5) Shikimate => Shikimate 3-phosphate. ATP + Shikimate <=> ADP + Shikimate 3-phosphate (R02412, EC 2.7.1.71). Catalysed by shikimate kinase: BN865_00380c.
(6) Shikimate 3-phosphate => 5-O-(1-Carboxyvinyl)-3-phosphoshikimate. Phosphoenolpyruvate + Shikimate 3-phosphate <=> Orthophosphate + 5-O-(1-Carboxyvinyl)-3-phosphoshikimate (R03460, EC 2.5.1.19). Catalysed by 3-phosphoshikimate 1-carboxyvinyltransferase: BN865_12020.
(7) 5-O-(1-Carboxyvinyl)-3-phosphoshikimate => Chorismate. 5-O-(1-Carboxyvinyl)-3-phosphoshikimate <=> Chorismate + Orthophosphate (R01714, EC 4.2.3.5). Catalysed by chorismate synthase: BN865_05060.

Reaction sequence 5:
(1) Chorismate => Anthranilate. Chorismate + Ammonia <=> Anthranilate + Pyruvate + H2O (R00985, EC 4.1.3.27). Catalysed by anthranilate synthase component I: BN865_00810c; anthranilate synthase/phosphoribosyltransferase: BN865_00800c. Alternatively: Chorismate + L-Glutamine <=> Anthranilate + Pyruvate + L-Glutamate (R00986, EC 4.1.3.27). Catalysed by anthranilate synthase component I: BN865_00810c; anthranilate synthase/phosphoribosyltransferase: BN865_00800c.
(2) Anthranilate => N-(5-Phospho-D-ribosyl)anthranilate. N-(5-Phospho-D-ribosyl)anthranilate + Diphosphate <=> Anthranilate + 5-Phospho-alpha-D-ribose 1-diphosphate (R01073, EC 2.4.2.18). Catalysed by anthranilate synthase/phosphoribosyltransferase: BN865_00800c.
(3) N-(5-Phospho-D-ribosyl)anthranilate <=> 1-(2-Carboxyphenylamino)-1-deoxy-D-ribulose 5-phosphate (R03509, EC 5.3.1.24). Catalysed by phosphoribosylanthranilate isomerase: BN865_00790c.
(4) 1-(2-Carboxyphenylamino)-1-deoxy-D-ribulose 5-phosphate => Indoleglycerol phosphate. 1-(2-Carboxyphenylamino)-1-deoxy-D-ribulose 5-phosphate <=> Indoleglycerol phosphate + CO2 + H2O (R03508, EC 4.1.1.48). Catalysed by indole-3-glycerol phosphate synthase: BN865_15860c.
(5) Indoleglycerol phosphate => L-Tryptophan. L-Serine + Indoleglycerol phosphate <=> L-Tryptophan + D-Glyceraldehyde 3-phosphate + H2O (R02722, EC 4.2.1.20). Catalysed by tryptophan synthase alpha chain: BN865_00770c; tryptophan synthase beta chain: BN865_00780c.

Reaction sequence 6:
(1) Glycerone phosphate <=> D-Glyceraldehyde 3-phosphate. D-Glyceraldehyde 3-phosphate <=> Glycerone phosphate (R01015, EC 5.3.1.1). Catalysed by triosephosphate isomerase (TIM): BN865_07360.
(2) D-Glyceraldehyde 3-phosphate <=> 3-Phospho-D-glyceroyl phosphate. D-Glyceraldehyde 3-phosphate + Orthophosphate + NAD+ <=> 3-Phospho-D-glyceroyl phosphate + NADH + H+ (R01061, EC 1.2.1.12). Catalysed by glyceraldehyde 3-phosphate dehydrogenase (phosphorylating): BN865_07340.
(3) 3-Phospho-D-glyceroyl phosphate <=> 3-Phospho-D-glycerate. ATP + 3-Phospho-D-glycerate <=> ADP + 3-Phospho-D-glyceroyl phosphate (R01512, EC 2.7.2.3). Catalysed by phosphoglycerate kinase: BN865_07350.
(4) 3-Phospho-D-glycerate <=> 2-Phospho-D-glycerate. 2-Phospho-D-glycerate <=> 3-Phospho-D-glycerate (R01518, EC 5.4.2.12). Catalysed by 2,3-bisphosphoglycerate-independent phosphoglycerate mutase: BN865_16390c.
(5) 2-Phospho-D-glycerate <=> Phosphoenolpyruvate. 2-Phospho-D-glycerate <=> Phosphoenolpyruvate + H2O (R00658, EC 4.2.1.11). Catalysed by enolase 1/2/3: BN865_03200c.
(6) Phosphoenolpyruvate => Pyruvate. ATP + Pyruvate <=> ADP + Phosphoenolpyruvate (R00200, EC 2.7.1.40). Catalysed by pyruvate kinase: BN865_00330.

Reaction sequence 7:
(1) L-Aspartate => 4-Phospho-L-aspartate. Reaction R00480 (BN865_08570), as in step 1 of reaction sequence 2.
(2) 4-Phospho-L-aspartate => L-Aspartate 4-semialdehyde. Reaction R02291 (BN865_11110), as in step 2 of reaction sequence 2.
(3) L-Aspartate 4-semialdehyde => L-Homoserine. L-Homoserine + NAD+ <=> L-Aspartate 4-semialdehyde + NADH + H+ (R01773, EC 1.1.1.3). Catalysed by homoserine dehydrogenase: BN865_02580. Alternatively: L-Homoserine + NADP+ <=> L-Aspartate 4-semialdehyde + NADPH + H+ (R01775, EC 1.1.1.3). Catalysed by homoserine dehydrogenase: BN865_02580.
(4) L-Homoserine => O-Phospho-L-homoserine. ATP + L-Homoserine <=> ADP + O-Phospho-L-homoserine (R01771, EC 2.7.1.39). Catalysed by homoserine kinase: BN865_02750c.
(5) O-Phospho-L-homoserine => L-Threonine. O-Phospho-L-homoserine + H2O <=> L-Threonine + Orthophosphate (R01466, EC 4.2.3.1). Catalysed by threonine synthase: BN865_13070c.

Reaction sequence 8:
(1) D-Fructose 6-phosphate + D-Glyceraldehyde 3-phosphate <=> D-Erythrose 4-phosphate + D-Xylulose 5-phosphate (R01067, EC 2.2.1.1). Catalysed by transketolase: BN865_04950c.
(2) D-Erythrose 4-phosphate + D-Fructose 6-phosphate <=> Sedoheptulose 7-phosphate + D-Glyceraldehyde 3-phosphate. Sedoheptulose 7-phosphate + D-Glyceraldehyde 3-phosphate <=> D-Erythrose 4-phosphate + D-Fructose 6-phosphate (R08575, EC 2.2.1.2). Catalysed by transaldolase: BN865_01430.
(3) Sedoheptulose 7-phosphate + D-Glyceraldehyde 3-phosphate <=> D-Ribose 5-phosphate + D-Xylulose 5-phosphate (R01641, EC 2.2.1.1). Catalysed by transketolase: BN865_04950c.
(4) D-Xylulose 5-phosphate <=> D-Ribulose 5-phosphate. D-Ribulose 5-phosphate <=> D-Xylulose 5-phosphate (R01529, EC 5.1.3.1). Catalysed by ribulose-phosphate 3-epimerase: BN865_16260c.
(5) D-Ribulose 5-phosphate <=> D-Ribose 5-phosphate. D-Ribose 5-phosphate <=> D-Ribulose 5-phosphate (R01056, EC 5.3.1.6). Catalysed by ribose 5-phosphate isomerase B: BN865_11720c.

Reaction sequence 9:
(1) 3-Phospho-D-glycerate <=> 3-Phosphonooxypyruvate. 3-Phospho-D-glycerate + NAD+ <=> 3-Phosphonooxypyruvate + NADH + H+ (R01513, EC 1.1.1.95). Catalysed by D-3-phosphoglycerate dehydrogenase / 2-oxoglutarate reductase: BN865_12060.
(2) 3-Phosphonooxypyruvate <=> O-Phospho-L-serine. O-Phospho-L-serine + 2-Oxoglutarate <=> 3-Phosphonooxypyruvate + L-Glutamate (R04173, EC 2.6.1.52). Catalysed by phosphoserine aminotransferase: BN865_00970c.
(3) O-Phospho-L-serine => L-Serine. O-Phospho-L-serine + H2O <=> L-Serine + Orthophosphate (R00582, EC 3.1.3.3). Catalysed by phosphoserine phosphatase: BN865_01420.

Reaction sequence 10:
(1) Oxaloacetate + Acetyl-CoA => Citrate. Citrate + CoA <=> Acetyl-CoA + H2O + Oxaloacetate (R00351, EC 2.3.3.1, 2.3.3.5). Catalysed by citrate synthase: BN865_03280c; 2-methylcitrate synthase: BN865_01470c.
(2) Citrate => Isocitrate. Citrate <=> cis-Aconitate + H2O (R01325, EC 4.2.1.3). Catalysed by aconitate hydratase 2 / 2-methylisocitrate dehydratase: BN865_12880. Then: Isocitrate <=> cis-Aconitate + H2O (R01900, EC 4.2.1.3). Catalysed by aconitate hydratase 2 / 2-methylisocitrate dehydratase: BN865_12880. Alternatively: Citrate <=> Isocitrate (R01324, EC 4.2.1.3). Catalysed by aconitate hydratase 2 / 2-methylisocitrate dehydratase: BN865_12880.
(3) Isocitrate => 2-Oxoglutarate. Isocitrate + NADP+ <=> Oxalosuccinate + NADPH + H+ (R01899, EC 1.1.1.42). Catalysed by isocitrate dehydrogenase: Isocitrate dehydrogenase [NADP] (BN865_15560c). Then: Oxalosuccinate <=> 2-Oxoglutarate + CO2 (R00268, EC 1.1.1.42). Catalysed by isocitrate dehydrogenase: Isocitrate dehydrogenase [NADP]. Alternatively: Isocitrate + NADP+ <=> 2-Oxoglutarate + CO2 + NADPH + H+ (R00267, EC 1.1.1.42). Catalysed by isocitrate dehydrogenase: Isocitrate dehydrogenase [NADP].

Reaction sequence 11:
(1) L-Glutamate => L-Glutamyl 5-phosphate. ATP + L-Glutamate <=> ADP + L-Glutamyl 5-phosphate (R00239, EC 2.7.2.11). Catalysed by glutamate 5-kinase: BN865_03160c.
(2) L-Glutamyl 5-phosphate => L-Glutamate 5-semialdehyde. L-Glutamate 5-semialdehyde + Orthophosphate + NADP+ <=> L-Glutamyl 5-phosphate + NADPH + H+ (R03313, EC 1.2.1.41). Catalysed by glutamate-5-semialdehyde dehydrogenase: BN865_15300.
(3) L-Glutamate 5-semialdehyde => (S)-1-Pyrroline-5-carboxylate. L-Glutamate 5-semialdehyde <=> (S)-1-Pyrroline-5-carboxylate + H2O (R03314). Non-enzymatic.
(4) (S)-1-Pyrroline-5-carboxylate => L-Proline. L-Proline + NADP+ <=> (S)-1-Pyrroline-5-carboxylate + NADPH + H+ (R01251, EC 1.5.1.2). Catalysed by pyrroline-5-carboxylate reductase: BN865_10540c.

Reaction sequence 12:
(1) Carbamoyl phosphate + L-Ornithine => L-Citrulline. Carbamoyl phosphate + L-Ornithine <=> Orthophosphate + L-Citrulline (R01398, EC 2.1.3.3). Catalysed by ornithine carbamoyltransferase: BN865_11430.
(2) L-Citrulline + L-Aspartate => N-(L-Arginino)succinate. ATP + L-Citrulline + L-Aspartate <=> AMP + Diphosphate + N-(L-Arginino)succinate (R01954, EC 6.3.4.5). Catalysed by argininosuccinate synthase: BN865_14430.
(3) N-(L-Arginino)succinate => L-Arginine + Fumarate. N-(L-Arginino)succinate <=> Fumarate + L-Arginine (R01086, EC 4.3.2.1). Catalysed by argininosuccinate lyase: BN865_11660.

Reaction sequence 13:
(1) L-Serine => O-Acetyl-L-serine. L-Serine + Acetyl-CoA <=> O-Acetyl-L-serine + CoA (R00586, EC 2.3.1.30). Catalysed by serine O-acetyltransferase: BN865_13590.
(2) O-Acetyl-L-serine + Hydrogen sulfide => L-Cysteine. O-Acetyl-L-serine + Hydrogen sulfide <=> L-Cysteine + Acetate (R00897, EC 2.5.1.47). Catalysed by cysteine synthase: BN865_11860.

Reaction sequence 14 (genes listed for only part of it):
(1) L-Aspartate => 4-Phospho-L-aspartate. Reaction R00480 (BN865_08570), as in step 1 of reaction sequence 2.
(2) 4-Phospho-L-aspartate => L-Aspartate 4-semialdehyde. Reaction R02291 (BN865_11110), as in step 2 of reaction sequence 2.
(3) L-Aspartate 4-semialdehyde => L-Homoserine. Reaction R01773 (BN865_02580), as in step 3 of reaction sequence 7. Alternatively: Reaction R01775 (BN865_02580), as in step 3 of reaction sequence 7.
(4) L-Homoserine => O-Succinyl-L-homoserine. Succinyl-CoA + L-Homoserine <=> CoA + O-Succinyl-L-homoserine (R01777, EC 2.3.1.46). Catalysed by homoserine O-succinyltransferase/O-acetyltransferase: BN865_03730c.
(5) O-Succinyl-L-homoserine => L-Cystathionine. Reaction R03260. No gene is listed for this step.
(6) From the product of step 3: L-Homoserine => O-Phospho-L-homoserine. Reaction R01771 (BN865_02750c), as in step 4 of reaction sequence 7.
(7) O-Phospho-L-homoserine => L-Cystathionine. Reaction R13363. No gene is listed for this step.
(8) L-Cystathionine => L-Homocysteine. L-Cystathionine + H2O <=> L-Homocysteine + Ammonia + Pyruvate (R01286, EC 4.4.1.13). Catalysed by cysteine-S-conjugate beta-lyase: BN865_07450c.
(9) L-Homocysteine => L-Methionine. 5-Methyltetrahydropteroyltri-L-glutamate + L-Homocysteine <=> Tetrahydropteroyltri-L-glutamate + L-Methionine (R04405, EC 2.1.1.14). Catalysed by 5-methyltetrahydropteroyltriglutamate--homocysteine methyltransferase: BN865_09310c.

Reaction sequence 15 (genes listed for only part of it):
(1) L-Glutamate => N-Acetyl-L-glutamate. Acetyl-CoA + L-Glutamate <=> CoA + N-Acetyl-L-glutamate (R00259, EC 2.3.1.1). Catalysed by N-acetylglutamate synthase: BN865_01980c.
(2) N-Acetyl-L-glutamate => N-Acetyl-L-glutamate 5-phosphate. ATP + N-Acetyl-L-glutamate <=> ADP + N-Acetyl-L-glutamate 5-phosphate (R02649, EC 2.7.2.8). Catalysed by acetylglutamate kinase: BN865_01970c.
(3) N-Acetyl-L-glutamate 5-phosphate => N-Acetyl-L-glutamate 5-semialdehyde. N-Acetyl-L-glutamate 5-semialdehyde + Orthophosphate + NADP+ <=> N-Acetyl-L-glutamate 5-phosphate + NADPH + H+ (R03443, EC 1.2.1.38). Catalysed by N-acetyl-gamma-glutamyl-phosphate reductase: BN865_01990c.
(4) N-Acetyl-L-glutamate 5-semialdehyde => N-Acetylornithine. N-Acetylornithine + 2-Oxoglutarate <=> N-Acetyl-L-glutamate 5-semialdehyde + L-Glutamate (R02283, EC 2.6.1.11). Catalysed by acetylornithine/N-succinyldiaminopimelate aminotransferase: BN865_01960c.
(5) N-Acetylornithine + Carbamoyl phosphate => N-Acetyl-L-citrulline. Reaction R07245. No gene is listed for this step.
(6) N-Acetyl-L-citrulline => L-Citrulline. Reaction R09107. No gene is listed for this step.
(7) L-Citrulline + L-Aspartate => N-(L-Arginino)succinate. Reaction R01954 (BN865_14430), as in step 2 of reaction sequence 12.
(8) N-(L-Arginino)succinate => L-Arginine + Fumarate. Reaction R01086 (BN865_11660), as in step 3 of reaction sequence 12.

Reaction sequence 16:
(1) Chorismate <=> Prephenate (R01715, EC 5.4.99.5). Catalysed by chorismate mutase / prephenate dehydratase: BN865_01090c.
(2) Prephenate => 3-(4-Hydroxyphenyl)pyruvate. Prephenate + NAD+ <=> 3-(4-Hydroxyphenyl)pyruvate + CO2 + NADH + H+ (R01728, EC 1.3.1.12). Catalysed by prephenate dehydrogenase: BN865_02790c.
(3) 3-(4-Hydroxyphenyl)pyruvate => L-Tyrosine. L-Tyrosine + 2-Oxoglutarate <=> 3-(4-Hydroxyphenyl)pyruvate + L-Glutamate (R00734, EC 2.6.1.1, 2.6.1.9). Catalysed by aspartate aminotransferase: BN865_13600; histidinol-phosphate aminotransferase: BN865_01080c.

Reaction sequence 17 (genes listed for only part of it):
(1) Pyruvate => (R)-2-Methylmalate. Reaction R07399. No gene is listed for this step.
(2) (R)-2-Methylmalate => 2-Methylmaleate. (R)-2-Methylmalate <=> 2-Methylmaleate + H2O (R03896, EC 4.2.1.35). Catalysed by 3-isopropylmalate/(R)-2-methylmalate dehydratase large subunit: BN865_03650c; 3-isopropylmalate/(R)-2-methylmalate dehydratase small subunit: BN865_03640c.
(3) 2-Methylmaleate => D-erythro-3-Methylmalate. 2-Methylmaleate + H2O <=> D-erythro-3-Methylmalate (R03898, EC 4.2.1.35). Catalysed by 3-isopropylmalate/(R)-2-methylmalate dehydratase large subunit: BN865_03650c; 3-isopropylmalate/(R)-2-methylmalate dehydratase small subunit: BN865_03640c.
(4) D-erythro-3-Methylmalate => 2-Oxobutanoate. 2-Oxobutanoate + CO2 + NADH + H+ <=> D-erythro-3-Methylmalate + NAD+ (R00994, EC 1.1.1.85). Catalysed by 3-isopropylmalate dehydrogenase: BN865_03660c.

Further reactions:
L-Threonine => 2-Oxobutanoate. L-Threonine <=> 2-Oxobutanoate + Ammonia (R00996, EC 4.3.1.19). Catalysed by threonine dehydratase: BN865_12950.
L-Methionine => S-Adenosyl-L-methionine. Orthophosphate + Diphosphate + S-Adenosyl-L-methionine <=> ATP + L-Methionine + H2O (R00177, EC 2.5.1.6). Catalysed by S-adenosylmethionine synthetase: BN865_10330.
S-Ribosyl-L-homocysteine => L-Homocysteine. S-Ribosyl-L-homocysteine <=> (S)-4,5-Dihydroxypentane-2,3-dione + L-Homocysteine (R01291, EC 4.4.1.21). Catalysed by S-ribosylhomocysteine lyase: BN865_09320c.
D-Fructose 1,6-bisphosphate <=> D-Glyceraldehyde 3-phosphate. D-Fructose 1,6-bisphosphate <=> Glycerone phosphate + D-Glyceraldehyde 3-phosphate (R01068, EC 4.1.2.13). Catalysed by fructose-bisphosphate aldolase, class II: BN865_08710.
Prephenate => Phenylpyruvate. Prephenate <=> Phenylpyruvate + H2O + CO2 (R01373, EC 4.2.1.51). Catalysed by chorismate mutase / prephenate dehydratase: BN865_01090c.
Phenylpyruvate => L-Phenylalanine. L-Phenylalanine + 2-Oxoglutarate <=> Phenylpyruvate + L-Glutamate (R00694, EC 2.6.1.1, 2.6.1.9). Catalysed by aspartate aminotransferase: BN865_13600; histidinol-phosphate aminotransferase: BN865_01080c.
L-Arogenate => L-Phenylalanine. L-Arogenate <=> L-Phenylalanine + H2O + CO2 (R00691, EC 4.2.1.51). Catalysed by chorismate mutase / prephenate dehydratase: BN865_01090c.
D-Ribose 5-phosphate => 5-Phospho-alpha-D-ribose 1-diphosphate. ATP + D-Ribose 5-phosphate <=> AMP + 5-Phospho-alpha-D-ribose 1-diphosphate (R01049, EC 2.7.6.1). Catalysed by ribose-phosphate pyrophosphokinase: BN865_11790.
Pyruvate => Oxaloacetate. ATP + Pyruvate + HCO3- <=> ADP + Orthophosphate + Oxaloacetate (R00344, EC 6.4.1.1). Catalysed by pyruvate carboxylase subunit A: BN865_10940; pyruvate carboxylase subunit B: BN865_11630.
3-Methyl-2-oxobutanoic acid => alpha-Isopropylmalate. alpha-Isopropylmalate + CoA <=> Acetyl-CoA + 3-Methyl-2-oxobutanoic acid + H2O (R01213, EC 2.3.3.13). Catalysed by 2-isopropylmalate synthase: BN865_03670c, BN865_15430c.
alpha-Isopropylmalate => (2R,3S)-3-Isopropylmalate. (2R,3S)-3-Isopropylmalate <=> alpha-Isopropylmalate (R10170, EC 4.2.1.33). Catalysed by 3-isopropylmalate/(R)-2-methylmalate dehydratase large subunit: BN865_03650c; 3-isopropylmalate/(R)-2-methylmalate dehydratase small subunit: BN865_03640c.
(2R,3S)-3-Isopropylmalate => 4-Methyl-2-oxopentanoate. (2R,3S)-3-Isopropylmalate + NAD+ <=> 4-Methyl-2-oxopentanoate + CO2 + NADH + H+ (R10052, EC 1.1.1.85). Catalysed by 3-isopropylmalate dehydrogenase: BN865_03660c.
L-Aspartate <=> Oxaloacetate. L-Aspartate + 2-Oxoglutarate <=> Oxaloacetate + L-Glutamate (R00355, EC 2.6.1.1). Catalysed by aspartate aminotransferase: BN865_13600.
L-Glutamate => L-Glutamine. ATP + L-Glutamate + Ammonia <=> ADP + Orthophosphate + L-Glutamine (R00253, EC 6.3.1.2). Catalysed by glutamine synthetase: BN865_14080.
L-Glutamine => L-Glutamate. 2 L-Glutamate + NADP+ <=> L-Glutamine + 2-Oxoglutarate + NADPH + H+ (R00114, EC 1.4.1.13). Catalysed by glutamate synthase (NADPH) large chain: BN865_03850; glutamate synthase (NADPH) small chain: BN865_03860.
Glycine <=> L-Serine. 5,10-Methylenetetrahydrofolate + Glycine + H2O <=> Tetrahydrofolate + L-Serine (R00945, EC 2.1.2.1). Catalysed by glycine hydroxymethyltransferase: BN865_00230c.
L-Serine => Pyruvate. L-Serine <=> Pyruvate + Ammonia (R00220, EC 4.3.1.17, 4.3.1.19). Catalysed by L-serine dehydratase: BN865_05190; threonine dehydratase: BN865_12950.
(S)-1-Pyrroline-5-carboxylate => L-Proline. L-Proline + NAD+ <=> (S)-1-Pyrroline-5-carboxylate + NADH + H+ (R01248, EC 1.5.1.2). Catalysed by pyrroline-5-carboxylate reductase: BN865_10540c.
O-Phospho-L-serine => L-Cysteine. O-Phospho-L-serine + Hydrogen sulfide <=> L-Cysteine + Orthophosphate (R07274, EC 2.5.1.47). Catalysed by cysteine synthase: BN865_11860.
L-Histidinol => L-Histidine. L-Histidinol + 2 NAD+ + H2O <=> L-Histidine + 2 NADH + 2 H+ (R01158, EC 1.1.1.23). Catalysed by histidinol dehydrogenase: BN865_05460c.
L-Leucine <=> 4-Methyl-2-oxopentanoate. L-Leucine + 2-Oxoglutarate <=> 4-Methyl-2-oxopentanoate + L-Glutamate (R01090, EC 2.6.1.42). Catalysed by branched-chain amino acid aminotransferase: BN865_01590.

This pathway is Biosynthesis of amino acids - Campylobacter coli 76339.
KEGG pathway ccol01230
Class: Pathway map

Modules complete in this genome:
Valine/isoleucine biosynthesis, pyruvate => valine / 2-oxobutanoate => isoleucine (M00019)
Serine biosynthesis, glycerate-3P => serine (M00020)
Cysteine biosynthesis, serine => cysteine (M00021)
Shikimate pathway, phosphoenolpyruvate + erythrose-4P => chorismate (M00022)
Tryptophan biosynthesis, chorismate => tryptophan (M00023)
Histidine biosynthesis, PRPP => histidine (M00026)
Citrate cycle, first carbon oxidation, oxaloacetate => 2-oxoglutarate (M00010)
Glycolysis, core module involving three-carbon compounds (M00002)
PRPP biosynthesis, ribose-5P => PRPP (M00005)
Pentose phosphate pathway, non-oxidative phase, fructose-6P => ribose-5P (M00007)
Proline biosynthesis, glutamate => proline (M00015)
Lysine biosynthesis, succinyl-DAP pathway, aspartate => lysine (M00016)
Threonine biosynthesis, aspartate => homoserine => threonine (M00018)
Isoleucine biosynthesis, threonine => 2-oxobutanoate => isoleucine (M00570)
Leucine biosynthesis, 2-oxoisovalerate => 2-oxoisocaproate (M00432)
Arginine biosynthesis, ornithine => arginine (M00844)
